A KEGG organism pathway
Organism: Burkholderia cenocepacia J2315 (Prokaryotes > Bacteria > Betaproteobacteria > Burkholderia)
The steps and any description are KEGG's general ones. This genome's genes are matched to them by orthology.

Reactions
Feruloyl-CoA => 4-Hydroxy-3-methoxyphenyl-beta-hydroxypropanoyl-CoA. Feruloyl-CoA + H2O <=> 4-Hydroxy-3-methoxyphenyl-beta-hydroxypropanoyl-CoA (R05772, EC 4.1.2.61). Catalysed by feruloyl-CoA hydratase/lyase: BCAM2793.
4-Hydroxy-3-methoxyphenyl-beta-hydroxypropanoyl-CoA <=> 4-Hydroxy-3-methoxy-benzaldehyde + Acetyl-CoA (R05773, EC 4.1.2.61). Catalysed by feruloyl-CoA hydratase/lyase: BCAM2793.

Name of this pathway: Biosynthesis of various alkaloids - Burkholderia cenocepacia J2315
KEGG pathway bcj00996
Class: Metabolism > Biosynthesis of other secondary metabolites
